One subsystem of Model Exported from COBRA Toolbox (gibbslab/GSMs), a genome-scale metabolic model of an organism or community that the file does not name: 27 reactions and 37 genes.
The model file names no subsystems; reactions are grouped by the subsystem or pathway that their identifiers have in BiGG, VMH, KEGG or MetaCyc, so a group may be only a fragment of its pathway.

reaction | equation | compartment | EC | gene rule | PMID
CTP:dolichol O-phosphotransferase | CTP + Dolichol → CDP + Dolichyl phosphate | cytosol | - | 102589990 | -
UDPglucose:dolichyl-phosphate beta-D-glucosyltransferase | UDP_glucose + Dolichyl phosphate ⇌ UDP + Dolichyl beta_D_glucosyl phosphate | cytosol | - | 102582503 | -
GDPmannose:dolichyl-phosphate O-beta-D-mannosyltransferase | GDP_mannose + Dolichyl phosphate ⇌ GDP + Dolichyl phosphate D_mannose | cytosol | - | 102596162 or (102584062 and 102586050) or 102600116 | -
R06258_c | Dolichyl phosphate D_mannose + (GlcNAc)2(Man)5(PP-Dol)1 ⇌ Dolichyl phosphate + (GlcNAc)2(Man)6(PP-Dol)1 | cytosol | - | 102598887 | -
UDP-N-acetyl-D-glucosamine:dolichyl-phosphate N-acetyl-D-glucosamine | UDP_N_acetyl_D_glucosamine + Dolichyl phosphate ⇌ UMP + N-Acetyl-D-glucosaminyldiphosphodolichol | cytosol | - | 102598418 | -
R05970 | UDP_N_acetyl_D_glucosamine + N-Acetyl-D-glucosaminyldiphosphodolichol ⇌ UDP + N,N'_Chitobiosyldiphosphodolichol | cytosol | - | (102601270 and 102596745) or 102577504 | -
R05972 | N,N'_Chitobiosyldiphosphodolichol + GDP_D_mannose ⇌ GDP + (GlcNAc)2(Man)1(PP-Dol)1 | cytosol | - | 102587872 | -
R05973_c | GDP_D_mannose + (GlcNAc)2(Man)1(PP-Dol)1 ⇌ GDP + (GlcNAc)2(Man)2(PP-Dol)1 | cytosol | - | 102603181 | -
R06238 | GDP_D_mannose + (GlcNAc)2(Man)2(PP-Dol)1 ⇌ GDP + (GlcNAc)2(Man)3(PP-Dol)1 | cytosol | - | 102603181 | -
R06127 | GDP_D_mannose + (GlcNAc)2(Man)3(PP-Dol)1 ⇌ GDP + (GlcNAc)2(Man)4(PP-Dol)1 | cytosol | - | 102586948 | -
glycosyl transferase family 1 protein | GDP_D_mannose + (GlcNAc)2(Man)4(PP-Dol)1 ⇌ GDP + (GlcNAc)2(Man)5(PP-Dol)1 | cytosol | - | 102586948 | -
R06259_c | Dolichyl phosphate D_mannose + (GlcNAc)2(Man)6(PP-Dol)1 ⇌ Dolichyl phosphate + (GlcNAc)2(Man)7(PP-Dol)1 | cytosol | - | 102605628 | -
R06260 | Dolichyl phosphate D_mannose + (GlcNAc)2(Man)7(PP-Dol)1 ⇌ Dolichyl phosphate + (GlcNAc)2(Man)8(PP-Dol)1 | cytosol | - | 102579208 | -
R06261_c | Dolichyl phosphate D_mannose + (GlcNAc)2(Man)8(PP-Dol)1 ⇌ Dolichyl phosphate + (GlcNAc)2(Man)9(PP-Dol)1 | cytosol | - | 102605628 | -
R06262_c | (GlcNAc)2(Man)9(PP-Dol)1 + Dolichyl D_glucosyl phosphate ⇌ Dolichyl phosphate + (Glc)1(GlcNAc)2(Man)9(PP-Dol)1 | cytosol | - | 102604261 | -
R06263_c | Dolichyl D_glucosyl phosphate + (Glc)1(GlcNAc)2(Man)9(PP-Dol)1 ⇌ Dolichyl phosphate + (Glc)2(GlcNAc)2(Man)9(PP-Dol)1 | cytosol | - | 102587839 | -
R06264_c | Dolichyl D_glucosyl phosphate + (Glc)2(GlcNAc)2(Man)9(PP-Dol)1 ⇌ Dolichyl phosphate + (Glc)3(GlcNAc)2(Man)9(PP-Dol)1 | cytosol | - | 102605691 | -
R05976_c | (Glc)3(GlcNAc)2(Man)9(PP-Dol)1 + Protein asparagine ⇌ Dolichyl diphosphate + (Glc)3(GlcNAc)2(Man)9(Asn)1 | cytosol | - | 102599835 and 102601958 | -
Dolichyl-diphosphate phosphohydrolase | H2O + Dolichyl diphosphate → Orthophosphate + Dolichyl phosphate | cytosol | - | 102587018 and 102593568 and 102593886 | -
R05979 | H2O + (Glc)3(GlcNAc)2(Man)9(Asn)1 ⇌ D_Glucose + (Glc)2(GlcNAc)2(Man)9(Asn)1 | cytosol | - | 102580572 | -
R05980 | H2O + (Glc)2(GlcNAc)2(Man)9(Asn)1 ⇌ D_Glucose + (Glc)1(GlcNAc)2(Man)9(Asn)1 | cytosol | - | 102604001 | -
R05981 | H2O + (Glc)1(GlcNAc)2(Man)9(Asn)1 ⇌ D_Glucose + (GlcNAc)2(Man)9(Asn)1 | cytosol | - | 102604001 | -
R05982_c | 4 H2O + (GlcNAc)2(Man)9(Asn)1 ⇌ 4 D_Mannose + (GlcNAc)2(Man)5(Asn)1 | cytosol | - | 102583221 and 102579892 and 102605487 | -
R05984_c | 2 H2O + (GlcNAc)3(Man)5(Asn)1 ⇌ 2 D_Mannose + (GlcNAc)3(Man)3(Asn)1 | cytosol | - | 102605224 | -
R05985 | UDP_N_acetyl_D_glucosamine + (GlcNAc)3(Man)3(Asn)1 ⇌ UDP + (GlcNAc)4(Man)3(Asn)1 | cytosol | - | 102596137 | -
R05986 | UDP_N_acetyl_D_glucosamine + (GlcNAc)4(Man)3(Asn)1 ⇌ UDP + (GlcNAc)5(Man)3(Asn)1 | cytosol | - | 102582440 and 102580443 and 102580971 and 102583339 and 102599985 | -
R05983_c | UDP_N_acetyl_D_glucosamine + (GlcNAc)2(Man)5(Asn)1 ⇌ UDP + (GlcNAc)3(Man)5(Asn)1 | cytosol | - | 102596963 | -

Subsystem: N-Glycan biosynthesis